Pathway: Fatty acid metabolism - Gallaecimonas pentaromativorans 10A
KEGG pathway gpm01212
Organism: Gallaecimonas pentaromativorans 10A
Genes are placed on KEGG's reference pathway by orthology. The organism may not use every step.
Only part of this genome's gene assignments is listed here.
Class: Pathway map

[Reactions]
Acetyl-[acyl-carrier protein] + Malonyl-[acyl-carrier protein] => Acetoacetyl-[acp]. Acetyl-[acyl-carrier protein] + Malonyl-[acyl-carrier protein] <=> Acetoacetyl-[acp] + CO2 + Acyl-carrier protein (R04355, EC 2.3.1.41). Catalysed by 3-oxoacyl-[acyl-carrier-protein] synthase I: fabB (AAHF08_07550).
(3R)-3-Hydroxybutanoyl-[acyl-carrier protein] => But-2-enoyl-[acyl-carrier protein]. (3R)-3-Hydroxybutanoyl-[acyl-carrier protein] <=> But-2-enoyl-[acyl-carrier protein] + H2O (R04428, EC 4.2.1.59). Catalysed by 3-hydroxyacyl-[acyl-carrier protein] dehydratase / trans-2-decenoyl-[acyl-carrier protein] isomerase: fabA (AAHF08_10015).
Butyryl-[acp] + Malonyl-[acyl-carrier protein] => 3-Oxohexanoyl-[acp]. Butyryl-[acp] + Malonyl-[acyl-carrier protein] <=> 3-Oxohexanoyl-[acp] + CO2 + Acyl-carrier protein (R04952, EC 2.3.1.41). Catalysed by 3-oxoacyl-[acyl-carrier-protein] synthase I: fabB.
(3R)-3-Hydroxyhexanoyl-[acyl-carrier protein] => trans-Hex-2-enoyl-[acp]. (3R)-3-Hydroxyhexanoyl-[acyl-carrier protein] <=> trans-Hex-2-enoyl-[acp] + H2O (R04954, EC 4.2.1.59). Catalysed by 3-hydroxyacyl-[acyl-carrier protein] dehydratase / trans-2-decenoyl-[acyl-carrier protein] isomerase: fabA.
Hexanoyl-[acp] + Malonyl-[acyl-carrier protein] => 3-Oxooctanoyl-[acp]. Hexanoyl-[acp] + Malonyl-[acyl-carrier protein] <=> 3-Oxooctanoyl-[acp] + CO2 + Acyl-carrier protein (R04957, EC 2.3.1.41). Catalysed by 3-oxoacyl-[acyl-carrier-protein] synthase I: fabB.
(3R)-3-Hydroxyoctanoyl-[acyl-carrier protein] => trans-Oct-2-enoyl-[acp]. (3R)-3-Hydroxyoctanoyl-[acyl-carrier protein] <=> trans-Oct-2-enoyl-[acp] + H2O (R04537, EC 4.2.1.59). Catalysed by 3-hydroxyacyl-[acyl-carrier protein] dehydratase / trans-2-decenoyl-[acyl-carrier protein] isomerase: fabA.
Octanoyl-[acp] + Malonyl-[acyl-carrier protein] => 3-Oxodecanoyl-[acp]. Octanoyl-[acp] + Malonyl-[acyl-carrier protein] <=> 3-Oxodecanoyl-[acp] + CO2 + Acyl-carrier protein (R04960, EC 2.3.1.41). Catalysed by 3-oxoacyl-[acyl-carrier-protein] synthase I: fabB.
(3R)-3-Hydroxydecanoyl-[acyl-carrier protein] => trans-Dec-2-enoyl-[acp]. (3R)-3-Hydroxydecanoyl-[acyl-carrier protein] <=> trans-Dec-2-enoyl-[acp] + H2O (R04535, EC 4.2.1.59). Catalysed by 3-hydroxyacyl-[acyl-carrier protein] dehydratase / trans-2-decenoyl-[acyl-carrier protein] isomerase: fabA.
Decanoyl-[acp] + Malonyl-[acyl-carrier protein] => 3-Oxododecanoyl-[acp]. Decanoyl-[acp] + Malonyl-[acyl-carrier protein] <=> 3-Oxododecanoyl-[acp] + CO2 + Acyl-carrier protein (R04963, EC 2.3.1.41). Catalysed by 3-oxoacyl-[acyl-carrier-protein] synthase I: fabB.
(3R)-3-Hydroxydodecanoyl-[acyl-carrier protein] => trans-Dodec-2-enoyl-[acp]. (3R)-3-Hydroxydodecanoyl-[acyl-carrier protein] <=> trans-Dodec-2-enoyl-[acp] + H2O (R04965, EC 4.2.1.59). Catalysed by 3-hydroxyacyl-[acyl-carrier protein] dehydratase / trans-2-decenoyl-[acyl-carrier protein] isomerase: fabA.
Dodecanoyl-[acyl-carrier protein] + Malonyl-[acyl-carrier protein] => 3-Oxotetradecanoyl-[acp]. Dodecanoyl-[acyl-carrier protein] + Malonyl-[acyl-carrier protein] <=> 3-Oxotetradecanoyl-[acp] + CO2 + Acyl-carrier protein (R04726, EC 2.3.1.41). Catalysed by 3-oxoacyl-[acyl-carrier-protein] synthase I: fabB.
(3R)-3-Hydroxytetradecanoyl-[acyl-carrier protein] => trans-Tetradec-2-enoyl-[acp]. (3R)-3-Hydroxytetradecanoyl-[acyl-carrier protein] <=> trans-Tetradec-2-enoyl-[acp] + H2O (R04568, EC 4.2.1.59). Catalysed by 3-hydroxyacyl-[acyl-carrier protein] dehydratase / trans-2-decenoyl-[acyl-carrier protein] isomerase: fabA.
Tetradecanoyl-[acp] + Malonyl-[acyl-carrier protein] => 3-Oxohexadecanoyl-[acp]. Tetradecanoyl-[acp] + Malonyl-[acyl-carrier protein] <=> 3-Oxohexadecanoyl-[acp] + CO2 + Acyl-carrier protein (R04968, EC 2.3.1.41). Catalysed by 3-oxoacyl-[acyl-carrier-protein] synthase I: fabB.
(3R)-3-Hydroxypalmitoyl-[acyl-carrier protein] => trans-Hexadec-2-enoyl-[acp]. (3R)-3-Hydroxypalmitoyl-[acyl-carrier protein] <=> trans-Hexadec-2-enoyl-[acp] + H2O (R04544, EC 4.2.1.59). Catalysed by 3-hydroxyacyl-[acyl-carrier protein] dehydratase / trans-2-decenoyl-[acyl-carrier protein] isomerase: fabA.
3-Oxopalmitoyl-CoA <=> Tetradecanoyl-CoA + Acetyl-CoA. Tetradecanoyl-CoA + Acetyl-CoA <=> CoA + 3-Oxopalmitoyl-CoA (R03991, EC 2.3.1.16). Catalysed by acetyl-CoA acyltransferase: fadA (AAHF08_00055).
3-Oxotetradecanoyl-CoA <=> Lauroyl-CoA + Acetyl-CoA. Lauroyl-CoA + Acetyl-CoA <=> CoA + 3-Oxotetradecanoyl-CoA (R03858, EC 2.3.1.16). Catalysed by acetyl-CoA acyltransferase: fadA.
3-Oxododecanoyl-CoA <=> Decanoyl-CoA + Acetyl-CoA. Decanoyl-CoA + Acetyl-CoA <=> CoA + 3-Oxododecanoyl-CoA (R04742, EC 2.3.1.16). Catalysed by acetyl-CoA acyltransferase: fadA.
3-Oxodecanoyl-CoA <=> Octanoyl-CoA + Acetyl-CoA. Octanoyl-CoA + Acetyl-CoA <=> CoA + 3-Oxodecanoyl-CoA (R03778, EC 2.3.1.16). Catalysed by acetyl-CoA acyltransferase: fadA.
3-Oxooctanoyl-CoA <=> Hexanoyl-CoA + Acetyl-CoA. Hexanoyl-CoA + Acetyl-CoA <=> CoA + 3-Oxooctanoyl-CoA (R04747, EC 2.3.1.16). Catalysed by acetyl-CoA acyltransferase: fadA.
3-Oxohexanoyl-CoA <=> Butanoyl-CoA + Acetyl-CoA. Acetyl-CoA + Butanoyl-CoA <=> CoA + 3-Oxohexanoyl-CoA (R01177, EC 2.3.1.16). Catalysed by acetyl-CoA acyltransferase: fadA.
Acetoacetyl-CoA <=> Acetyl-CoA. 2 Acetyl-CoA <=> CoA + Acetoacetyl-CoA (R00238, EC 2.3.1.16). Catalysed by acetyl-CoA acyltransferase: fadA.
Acetyl-CoA => Malonyl-CoA. ATP + Acetyl-CoA + HCO3- <=> ADP + Orthophosphate + Malonyl-CoA (R00742, EC 6.4.1.2). Catalysed by acetyl-CoA carboxylase, biotin carboxylase subunit: accC (AAHF08_18385).
Hexadecanoyl-[acp] => 3-Oxostearoyl-[acp]. Hexadecanoyl-[acp] + Malonyl-[acyl-carrier protein] <=> 3-Oxostearoyl-[acp] + Acyl-carrier protein + CO2 (R07762, EC 2.3.1.41). Catalysed by 3-oxoacyl-[acyl-carrier-protein] synthase I: fabB.
